Pseudomonas_aeruginosa_F5677_SEED_model (liaochen1988/Source_code_for_Pseudomonas_Metabolomics_Paper): Polycyclic aromatic hydrocarbon degradation
Organism: Pseudomonas aeruginosa
3 reactions and 2 genes.
The model file names no subsystems; reactions are grouped by the subsystem or pathway that their identifiers have in BiGG, VMH, KEGG or MetaCyc, so a group may be only a fragment of its pathway.

- H2O + NAD + 1-Hydroxy-2-naphthaldehyde <=> NADH + 2 H+ + 1-Hydroxy-2-naphthoate in the cytosol_0. rxn03921 (EC 1.2.1.-), encoded by fig|287.6612.peg.2046.
- NADH + O2 + H+ + Terephthalate <=> NAD + Terephthalate-1,2-cis-dihydrodiol in the cytosol_0. benzene 1 4 dicarboxylate NADH oxygen oxidoreductase 1 2 hydroxylating (EC 1.14.12.15), encoded by fig|287.6612.peg.2538.
- H2O + NAD + o-Formylbenzoic acid <=> NADH + 2 H+ + Phthalate in the cytosol_0. 2 formylbenzoate NAD oxidoreductase (EC 1.2.1.78), encoded by fig|287.6612.peg.2046.